Cardiolipin Biosynthesis CL(i-15:0/i-20:0/22:0/i-22:0) (SMP0480327, PW502423)

Organism: Homo sapiens
Category: Metabolite Pathway / Metabolic

Summary
Cardiolipin (CL) is an important component of the inner mitochondrial membrane where it constitutes about 20% of the total lipid composition. It is essential for the optimal function of numerous enzymes that are involved in mitochondrial energy metabolism (Wikipedia). Cardiolipin biosynthesis occurs mainly in the mitochondria, but there also exists an alternative synthesis route for CDP-diacylglycerol that takes place in the endoplasmic reticulum. This second route may supplement this pathway. All membrane-localized enzymes are coloured dark green in the image. First, dihydroxyacetone phosphate (or glycerone phosphate) from glycolysis is used by the cytosolic enzyme glycerol-3-phosphate dehydrogenase [NAD(+)] to synthesize sn-glycerol 3-phosphate. Second, the mitochondrial outer membrane enzyme glycerol-3-phosphate acyltransferase esterifies an acyl-group to the sn-1 position of sn-glycerol 3-phosphate to form 1-acyl-sn-glycerol 3-phosphate (lysophosphatidic acid or LPA). Third, the enzyme 1-acyl-sn-glycerol-3-phosphate acyltransferase converts LPA into phosphatidic acid (PA or 1,2-diacyl-sn-glycerol 3-phosphate) by esterifying an acyl-group to the sn-2 position of the glycerol backbone. PA is then transferred to the inner mitochondrial membrane to continue cardiolipin synthesis. Fourth, magnesium-dependent phosphatidate cytidylyltransferase catalyzes the conversion of PA into CDP-diacylglycerol. Fifth, CDP-diacylglycerol--glycerol-3-phosphate 3-phosphatidyltransferase synthesizes phosphatidylglycerophosphate (PGP). Sixth, phosphatidylglycerophosphatase and protein-tyrosine phosphatase dephosphorylates PGP to form phosphatidylglycerol (PG). Last, cardiolipin synthase catalyzes the synthesis of cardiolipin by transferring a phosphatidyl group from a second CDP-diacylglycerol to PG. It requires a divalent metal cation cofactor.

Proteins
Glycerol-3-phosphate dehydrogenase [NAD(+)], cytoplasmic (GPD1, P21695); 1-Acyl-sn-glycerol-3-phosphate acyltransferase epsilon (AGPAT5, Q9NUQ2); Phosphatidate cytidylyltransferase 2 (CDS2, O95674); CDP-diacylglycerol--glycerol-3-phosphate 3-phosphatidyltransferase, mitochondrial (PGS1, Q32NB8); Phosphatidylglycerophosphatase and protein-tyrosine phosphatase 1 (PTPMT1, Q8WUK0); Cardiolipin synthase (CRLS1, Q9UJA2); Glycerol-3-phosphate acyltransferase

Genes in the diagram
GPAM

Metabolites
CDP-DG(i-15:0/i-20:0); Coenzyme A; Cytidine monophosphate; Cytidine triphosphate; Dihydroxyacetone phosphate; Glycerol 3-phosphate; Hydrogen Ion; Isoeicosanoyl-CoA; Isopentadecanoyl-CoA; LysoPA(i-15:0/0:0); NAD; NADH; PG(16:0/16:0); Phosphate; Pyrophosphate; Water

Reactions among these elements
1. Dihydroxyacetone phosphate + NADH => Glycerol 3-phosphate + NAD; catalyst: Glycerol-3-phosphate dehydrogenase [NAD(+)], cytoplasmic (GPD1)
2. Isopentadecanoyl-CoA + Glycerol 3-phosphate => Coenzyme A + LysoPA(i-15:0/0:0); catalyst: Glycerol-3-phosphate acyltransferase

References
PMID 16678169, PMID 21173190, PMID 22409430, PMID 24549054, PMID 7772607, PMID 14702039, PMID 17974005